AGORA2 Staphylococcus aureus subsp aureus VRS5: ROS detoxification
Organism: Staphylococcus aureus subsp aureus VRS5
3 reactions and 8 genes.

1. Superoxide Dismutase (SPODM), EC 1.15.1.1
   2 H+ + 2 superoxide => Hydrogen peroxide + O2  (cytosol)
   Genes: (MQI_RS12660 or MQI_RS06005) or (MQI_RS12660 or MQI_RS06005)

2. hydrogen peroxide reductase (thioredoxin) (THIORDXi), EC 1.11.1.7
   Hydrogen peroxide + Reduced thioredoxin => 2 H2O + Oxidized thioredoxin  (cytosol)
   Genes: MQI_RS09240 or MQI_RS09270 or MQI_RS14640 or MQI_RS17555 or MQI_RS10620

3. Hydrogen-Peroxide:Hydrogen-Peroxide Oxidoreductase Ec:1.11.1.6 (r0010)
   2 Hydrogen peroxide => 2 H2O + O2  (cytosol)
   Genes: MQI_RS11575

Genes: MQI_RS12660, MQI_RS06005, MQI_RS09240, MQI_RS09270, MQI_RS14640, MQI_RS17555, MQI_RS10620, MQI_RS11575